SRR9220540.asm1 (Gibbons-Lab/2021_microbiome_course_data): Nitrogen metabolism
Organism: an organism or community that the file does not name
28 reactions and 34 genes.
The model file names no subsystems; reactions are grouped by the subsystem or pathway that their identifiers have in BiGG, VMH, KEGG or MetaCyc, so a group may be only a fragment of its pathway.

- Dopamine + H2O + O2 -> 3,4-Dihydroxyphenylacetaldehyde + Hydrogen peroxide + Ammonium in the periplasm. 4-(2-Aminoethyl)-1,2-benzenediol:oxygen oxidoreductase(deaminating)(flavin-containing) (EC 1.4.3.21, 1.4.3.4, 1.4.9.2, 1.4.99.4), no gene assigned.
- Allantoin + H2O -> Allantoate + H+ in the cytosol. Allantoinase (EC 3.5.2.5), encoded by k141_273_1 or k141_826_3.
- Allantoate + H2O + 2 H+ -> CO2 + Ammonium + S-ureidoglycine in the cytosol. Allantoate amidinohydrolase, encoded by k141_612_17.
- H2O + S-ureidoglycine -> Ammonium + (-)-Ureidoglycolate in the cytosol. Ureidoglycine aminohydrolase, encoded by k141_612_18.
- H2O + 2 H+ + (-)-Ureidoglycolate -> CO2 + Glyoxylate + 2 Ammonium in the cytosol. Ureidoglycolate hydrolase (EC 3.5.1.116, 3.5.3.19), encoded by k141_826_9.
- Anthranilate + NADH + O2 + 2 H+ -> Catechol + CO2 + NAD+ + Ammonia in the cytosol. ANDO1, encoded by k141_2301_18.
- Anthranilate + NADPH + O2 + 2 H+ -> Catechol + CO2 + NADP+ + Ammonia in the cytosol. ANDO2, encoded by k141_2301_18.
- ATP + CO2 + Ammonium <-> ADP + Carbamoyl phosphate + 2 H+ in the cytosol. Carbamate kinase (EC 2.7.2.2), encoded by k141_491_64 or k141_612_12.
- CO2 + 5,10-Methylenetetrahydrofolate + NADH + Ammonium -> Glycine + NAD+ + 5,6,7,8-Tetrahydrofolate in the cytosol. Glycine cleavage system, cytosol (EC 1.4.4.2, 1.8.1.4, 2.1.2.10), encoded by k141_1411_7.
- CO2 + H2O <-> Carbonic acid in the cytosol. Carboxylic acid dissociation, encoded by k141_2227_12.
- H+ + NADH + 2 Nitric oxide -> H2O + Nitrous oxide + NAD+ in the cytosol. NADH:flavorubredoxin oxidoreductase (EC 1.7.1.14), encoded by k141_444_49 and k141_444_50.
- Nitrate [periplasm] + Ubiquinol-8 [cytosol] -> H2O [periplasm] + Nitrite [periplasm] + Ubiquinone-8 [cytosol]. Nitrate reductase (Ubiquinol-8), encoded by (k141_809_12 and k141_809_13 and k141_809_16) or (k141_809_12 and k141_809_13 and k141_809_14 and k141_809_15 and k141_809_16).
- 2 H+ [periplasm] + Nitrite [periplasm] + 3 Ubiquinol-8 [cytosol] -> 2 H2O [periplasm] + Ammonium [periplasm] + 3 Ubiquinone-8 [cytosol]. Nitrite Reductase (Ubiquinole-8, periplasm), encoded by (k141_158_131 and k141_158_132 and k141_158_134) or (k141_158_131 and k141_158_132 and k141_158_133 and k141_158_134).
- 2 H+ [periplasm] + 3 Menaquinol 8 [cytosol] + Nitrite [periplasm] -> 2 H2O [periplasm] + 3 Menaquinone 8 [cytosol] + Ammonium [periplasm]. Nitrite Reductase (Menaquinole-8, periplasm), encoded by (k141_158_131 and k141_158_132 and k141_158_134) or (k141_158_131 and k141_158_132 and k141_158_133 and k141_158_134).
- Menaquinol 8 [cytosol] + Nitrate [periplasm] -> H2O [periplasm] + Menaquinone 8 [cytosol] + Nitrite [periplasm]. Nitrate reductase (Menaquinol-8) (periplasm) (EC 1.7.99.4), encoded by (k141_809_12 and k141_809_13 and k141_809_16) or (k141_809_12 and k141_809_13 and k141_809_16 and k141_809_17).
- NADH + 2 Nitric oxide + 2 O2 -> H+ + NAD+ + 2 Nitrate in the cytosol. Nitric oxide dioxygenase (EC 1.14.12.17), encoded by k141_2301_34.
- 2 Reduced ferredoxin + 2 H+ + Nitrate -> 2 Oxidized ferredoxin + H2O + Nitrite in the cytosol. Ferredoxin-nitrate reductase (EC 1.7.7.2), encoded by k141_2132_4.
- 5 H+ + 3 NADPH + Nitrite -> 2 H2O + 3 NADP+ + Ammonium in the cytosol. Nitrite Reductase (NADPH) (EC 1.7.1.4), encoded by k141_1584_28.
- 4 H+ + 3 NADH + Nitrite -> H2O + 3 NAD+ + Ammonium hydroxide in the cytosol. Nitrite reductase (NADH), encoded by k141_1584_28.
- 4 H+ + 3 NADPH + Nitrite -> H2O + 3 NADP+ + Ammonium hydroxide in the cytosol. Nitrite reductase (NADPH) (EC 1.7.1.4), encoded by k141_1584_28.
- H+ + NADH + Nitrate -> H2O + NAD+ + Nitrite in the cytosol. Nitrate reductase (NADH) (EC 1.7.1.1, 1.7.1.2), encoded by k141_1037_24 or k141_444_111.
- 2 Ferrocytochrome C [cytosol] + 4 H+ [cytosol] + Nitrate [cytosol] -> 2 Ferricytochrome c [cytosol] + H2O [cytosol] + 2 H+ [periplasm] + Nitrite [cytosol]. Nitrate reductase (Cytochrome c) periplasmic, encoded by (k141_400_10 and k141_400_11) or (k141_400_10 and k141_400_11 and k141_400_8).
- NADPH + 2 Nitric oxide + 2 O2 -> H+ + NADP+ + 2 Nitrate in the cytosol. Nitric oxide dioxygenase (EC 1.14.12.17), encoded by k141_2301_34.
- H2O + O2 + Tyramine -> 4-Hydroxyphenylacetaldehyde + Hydrogen peroxide + Ammonium in the periplasm. Tyramine:oxygen oxidoreductase(deaminating)(flavin-containing) (periplasm) (EC 1.4.3.21, 1.4.3.22, 1.4.3.4, 1.4.9.2, 1.4.99.4), no gene assigned.
- ATP + Bicarbonate + Urea <-> ADP + Allophanate + H+ + Phosphate in the cytosol. Urea carboxylase (EC 6.3.4.6), encoded by k141_1691_59.
- Allophanate + H2O + 3 H+ -> 2 CO2 + 2 Ammonium in the cytosol. Allophanate hydrolase (EC 3.5.1.54), encoded by k141_1691_58 or k141_1691_59 or (k141_1691_58 and k141_1691_59).
- L-Glutamate + H2O + NAD+ <-> 2-Oxoglutarate + 2 H+ + NADH + Ammonia in the cytosol. Glutamate dehydrogenase (NAD) (EC 1.4.1.2, 1.4.1.3, 1.4.1.4), encoded by k141_204_69.
- 2-Oxoglutarate + 2 Reduced ferredoxin + L-Glutamine + 2 H+ -> 2 Oxidized ferredoxin + 2 L-Glutamate in the cytosol. L-glutamate ferredoxin oxidoreductase (EC 1.4.7.1), encoded by k141_585_11.

Genes: k141_612_17, k141_273_1, k141_826_3, k141_1691_58, k141_1691_59, k141_2301_18, k141_491_64, k141_612_12, k141_204_69, k141_585_11, k141_1411_7, k141_2227_12, k141_2132_4, k141_444_49, k141_444_50, k141_1037_24, k141_444_111, k141_809_12, k141_809_13, k141_809_16, k141_809_14, k141_809_15, k141_809_17, k141_400_10, k141_400_11, k141_400_8, k141_2301_34, k141_1584_28, k141_158_131, k141_158_132, k141_158_134, k141_158_133, k141_612_18, k141_826_9